Lipopolysaccharide biosynthesis in Actinomyces israelii
Subsystem of 1659.4 (emmamglass/Bacterial_Pathogens_GENRE_Database), a genome-scale metabolic model of Actinomyces israelii. It holds 3 reactions and 3 genes.
The model file names no subsystems; reactions are grouped by the subsystem or pathway that their identifiers have in BiGG, VMH, KEGG or MetaCyc, so a group may be only a fragment of its pathway.
Identifiers like bacc:BRDCF_p905 are KEGG genes, often of other species, which seem to stand in for this genome's matching genes.

- UDP-2,3-bis(3-hydroxytetradecanoyl)glucosamine + Lipid X ⇌ Lipid A disaccharide + UDP in the cytosol. Udp-2,3-Bis(3-Hydroxytetradecanoyl)Glucosamine:2,3-Bis-(3-Hydroxytetradecanoyl)-Alpha-D-Glucosaminyl-1-Phosphate 2,3-Bis(3-Hydroxytetradecanoyl)-Glucosaminyltransferase (EC 2.4.1.182), encoded by bacc:BRDCF_p905.
- kdo2-lipid iva + Dodecanoyl-ACP ⇌ Lauroyl-KDO2-lipid IV(A) + ACP in the cytosol. LAUROYLACYLTRAN-RXN (EC 2.3.1.-, 2.3.1.241), encoded by cph:Cpha266_0347.
- KDO-lipid IV(A) + ATP ⇌ 4-O-Phospho-alpha-Kdo-(2->6)-lipid IVA + ADP + H+ in the cytosol. Atp:(Kdo)-Lipid Iva 3-Deoxy-Alpha-D-Manno-Oct-2-Ulopyranose 4-Phosphotransferase (EC 2.7.1.166), encoded by hsi:BOX17_08010.

Genes: bacc:BRDCF_p905, cph:Cpha266_0347, hsi:BOX17_08010